# De Novo Triacylglycerol Biosynthesis TG(20:1(11Z)/20:3(8Z,11Z,14Z)/18:4(6Z,9Z,12Z,15Z)) (SMP0160130)

Organism: Bos taurus
Category: Metabolite Pathway / Metabolic
Propagated by homology from SMP0034469

## Summary
A triglyceride (TG, triacylglycerol, TAG, or triacylglyceride) is an ester derived from glycerol and three fatty acids. Triglycerides are the main constituents of body fat in humans and other animals, as well as vegetable fat. They are also present in the blood to enable the bidirectional transference of adipose fat and blood glucose from the liver, and are a major component of human skin oils. (Wikipedia) De novo biosynthesis of triglycerides is also known as the phosphatidic acid pathway, and it is mainly associated with the liver and adipose tissue. All membrane-localized enzymes are coloured dark green in the image. First, dihydroxyacetone phosphate (or glycerone phosphate) from glycolysis is used by the cytosolic enzyme glycerol-3-phosphate dehydrogenase [NAD(+)] to synthesize sn-glycerol 3-phosphate. Second, the mitochondrial outer membrane enzyme glycerol-3-phosphate acyltransferase esterifies an acyl-group to the sn-1 position of sn-glycerol 3-phosphate to form 1-acyl-sn-glycerol 3-phosphate (lysophosphatidic acid or LPA). The next three steps are localized to the endoplasmic reticulum membrane. The enzyme 1-acyl-sn-glycerol-3-phosphate acyltransferase converts LPA into phosphatidic acid (1,2-diacyl-sn-glycerol 3-phosphate) by esterifying an acyl-group to the sn-2 position of the glycerol backbone. Next, magnesium-dependent phosphatidate phosphatase catalyzes the conversion of phosphatidic acid into diacylglycerol. Last, the enzyme diacylglycerol O-acyltransferase synthesizes triacylglycerol from diacylglycerol and a fatty acyl-CoA.

## Reactions among these elements
1. Dihydroxyacetone phosphate + NADH => Glycerol 3-phosphate + NAD; catalyst: Glycerol-3-phosphate dehydrogenase [NAD(+)], cytoplasmic (GPD1)
2. Gondoyl-CoA + Glycerol 3-phosphate => Coenzyme A + LysoPA(20:1(11Z)/0:0); catalyst: Glycerol-3-phosphate acyltransferase (GNPAT)
3. LysoPA(20:1(11Z)/0:0) + Dihomo-γ-Linolenoyl-CoA => Coenzyme A + PA(20:1(11Z)/20:3(8Z,11Z,14Z)); catalyst: 1-Acyl-sn-glycerol-3-phosphate acyltransferase (AGPAT1)
4. PA(20:1(11Z)/20:3(8Z,11Z,14Z)) + Water => DG(20:1(11Z)/20:3(8Z,11Z,14Z)/0:0) + Phosphate; catalyst: Phosphatidate phosphatase
5. DG(20:1(11Z)/20:3(8Z,11Z,14Z)/0:0) + Stearidonoyl-CoA => TG(20:1(11Z)/20:3(8Z,11Z,14Z)/18:4(6Z,9Z,12Z,15Z)) + Coenzyme A; catalyst: Diacylglycerol O-acyltransferase

## Proteins
Glycerol-3-phosphate dehydrogenase [NAD(+)], cytoplasmic (GPD1, Q5EA88)

## Metabolites
Coenzyme A; DG(20:1(11Z)/20:3(8Z,11Z,14Z)/0:0); Dihomo-γ-Linolenoyl-CoA; Dihydroxyacetone phosphate; Glycerol 3-phosphate; Gondoyl-CoA; Hydrogen Ion; LysoPA(20:1(11Z)/0:0); NAD; NADH; PA(20:1(11Z)/20:3(8Z,11Z,14Z)); Phosphate; Stearidonoyl-CoA; TG(20:1(11Z)/20:3(8Z,11Z,14Z)/18:4(6Z,9Z,12Z,15Z)); Water

## References
PMID 16305752, PMID 16276094, PMID 11860120, PMID 19393038, PMID 11827942, PMID 12077321